AGORA2 Bacillus cereus AH187 F4810 72, a genome-scale metabolic model of Bacillus cereus AH187 F4810 72: subsystems with one or two reactions

Polycyclic aromatic hydrocarbon degradation
- 1-Hydroxy-2-naphthoate + 2 proton + Nicotinamide adenine dinucleotide - reduced + O2 => 1,2-Naphthalenediol + Carbon dioxide + Water + Nicotinamide adenine dinucleotide in the cytosol. Salicylate hydroxylase (EC 1.14.13.1), encoded by 6666666.58844.peg.1201 or 6666666.58844.peg.2494.
- proton + Nicotinamide adenine dinucleotide - reduced + O2 + Salicylic acid, o-Hydroxybenzoic acid => Catechol + Carbon dioxide + Water + Nicotinamide adenine dinucleotide in the cytosol. salicylate,NADH:oxygen oxidoreductase (1-hydroxylating, decarboxylating) (EC 1.14.13.1), encoded by 6666666.58844.peg.1201 or 6666666.58844.peg.2494.

Benzoate degradation
- 2-Hydroxymuconate <=> 4-Oxalocrotonate in the cytosol. 4-oxalocrotonate tautomerase (EC 5.3.2.6), encoded by 6666666.58844.peg.3597 or 6666666.58844.peg.5681.
- 2-Carboxy-2,5-dihydro-5-oxofuran-2-acetate + proton => 5-Oxo-4,5-dihydrofuran-2-acetate + Carbon dioxide in the cytosol. 4-carboxymuconolactone decarboxylase (EC 4.1.1.44), encoded by 6666666.58844.peg.2218.

Aminobenzoate degradation
- 4-nitrophenyl phosphate(2-) + Water => proton + hydrogenphosphate + 4-Hydroxynitrobenzene, p-Nitrophenol in the cytosol. 4-Nitrophenyl phosphate phosphohydrolase (EC 3.1.3.1, 3.1.3.2, 3.1.3.41), encoded by 6666666.58844.peg.3216 or 6666666.58844.peg.4635.
- Benzamide + Water => benzoate + Ammonium in the cytosol. Acylamide aminohydrolase (EC 3.5.1.4), encoded by 6666666.58844.peg.4326.

Phosphonate and phosphinate metabolism
- (2-Aminoethyl)phosphonate + Pyruvate => L-alanine + Phosphonoacetaldehyde in the cytosol. 2 aminoethylphosphonate pyruvate transaminase (EC 2.6.1.37), encoded by 6666666.58844.peg.1679.

Oxidative phosphorylation
- 4 proton [cytosol] + 0.5 O2 [cytosol] + Ubiquinol-8 [cytosol] => Water [cytosol] + 4 proton [extracellular space] + Ubiquinone-8 [cytosol]. Cytochrome Cbb3 oxidase (Ubiquinol) (EC 1.10.3.10), encoded by 405534.9.4245_8.peg or 405534.9.4246_7.peg or 405534.9.4247_6.peg or 405534.9.4248_5.peg.
- Water + Diphosphate => proton + 2 hydrogenphosphate in the cytosol. Inorganic Diphosphatase (EC 3.6.1.1), encoded by 6666666.58844.peg.3055.

Nucleotide sugar metabolism
- dTTP + D-Glucose 1-phosphate + proton => dTDP-glucose(2-) + Diphosphate in the cytosol. Glucose-1-Phosphate Thymidylyltransferase (EC 2.7.7.24), encoded by 6666666.58844.peg.1573.
- dTDP-glucose(2-) => dTDP-4-dehydro-6-deoxy-alpha-D-glucose(2-) + Water in the cytosol. DTDPglucose 4, 6-Dehydratase (EC 4.2.1.46), encoded by 6666666.58844.peg.807 or 6666666.58844.peg.1575.

tRNA Charging
- L-Glutamyl-tRNA(Glu) + proton + Nicotinamide adenine dinucleotide phosphate - reduced => L-Glutamate 1-semialdehyde + Nicotinamide adenine dinucleotide phosphate + tRNA (Glu) in the cytosol. glutamyl-tRNA reductase (EC 1.2.1.70), encoded by 6666666.58844.peg.4758.
- ATP + L-glutamate + tRNA (Glu) => AMP + L-Glutamyl-tRNA(Glu) + Diphosphate in the cytosol. Glutamyl-tRNA synthetase (EC 6.1.1.17), encoded by 6666666.58844.peg.417.

Lipopolysaccharide biosynthesis
- D-Glycero-D-manno-heptose 1,7-bisphosphate + Water => D-Glycero-D-manno-heptose 1-phosphate + hydrogenphosphate in the cytosol. D-glycero-D-manno-heptose 1,7-bisphosphate phosphatase (EC 3.1.3.82, 3.1.3.83), encoded by 6666666.58844.peg.2519.
- dTDP-4-dehydro-6-deoxy-L-mannose(2-) + proton + Nicotinamide adenine dinucleotide phosphate - reduced <=> dTDP-L-rhamnose + Nicotinamide adenine dinucleotide phosphate in the cytosol. dTDP-4-dehydrorhamnose reductase, reversible (EC 1.1.1.133), encoded by 6666666.58844.peg.1576.

Ascorbate and aldarate metabolism
- L-ascorbate + proton <=> L-xylo-Hexulonolactone in the cytosol. L-gulono-1,4-lactone oxidase (EC 1.1.3.8), encoded by 6666666.58844.peg.1033.
- L-gulono-1,4-lactone + O2 => Hydrogen peroxide + L-xylo-Hexulonolactone in the cytosol. L-gulono-1,4-lactone oxidase (EC 1.1.3.8), encoded by 6666666.58844.peg.1033.

Miscellaneous
- Carbon dioxide + Water <=> proton + Bicarbonate in the cytosol. Carboxylic Acid Dissociation (EC 4.2.1.1), encoded by 6666666.58844.peg.3374 or 6666666.58844.peg.5086.

Selenoamino acid metabolism
- Water + selenomethionine <=> 2-Oxobutanoate + Methaneselenol + Ammonium in the cytosol. Cystathionine Gamma-Lyase (EC 4.4.1.1), encoded by 405534.9.4690.peg.

Biosynthesis of siderophore group nonribosomal peptides
- Water + Isochorismate => 2,3-Dihydro-2,3-dihydroxybenzoate + Pyruvate in the cytosol. isochorismatase (EC 3.3.2.1), encoded by 6666666.58844.peg.3187 or 6666666.58844.peg.1719 or 6666666.58844.peg.1943 or 6666666.58844.peg.4549 or 6666666.58844.peg.207 or 6666666.58844.peg.632.
- Isochorismate => Pyruvate + Salicylic acid, o-Hydroxybenzoic acid in the cytosol. Isochorismate pyruvate-lyase (salicylate-forming) (EC 4.1.99.-), encoded by 6666666.58844.peg.4494.

Squalene and cholesterol synthesis
- Isopentenyl diphosphate <=> Dimethylallyl diphosphate in the cytosol. Isopentenyl-Diphosphate D-Isomerase (EC 5.3.3.2), encoded by 6666666.58844.peg.1852.

Nitrogen metabolism
- Nicotinamide adenine dinucleotide - reduced + 2 Nitric oxide + 2 O2 => proton + Nicotinamide adenine dinucleotide + 2 Nitrate in the cytosol. nitric oxide dioxygenase (EC 1.14.12.17), encoded by 405534.9.1791_87.peg.
- Nicotinamide adenine dinucleotide phosphate - reduced + 2 Nitric oxide + 2 O2 => proton + Nicotinamide adenine dinucleotide phosphate + 2 Nitrate in the cytosol. nitric oxide dioxygenase (EC 1.14.12.17), encoded by 405534.9.1791_87.peg.

Aminophosphonate metabolism
- Water + Phosphonoacetaldehyde => Acetaldehyde + hydrogenphosphate in the cytosol. phosphonoacetaldehyde hydrolase (EC 3.11.1.1), encoded by 6666666.58844.peg.1678.

Lipoate metabolism
- ATP + Lipoate <=> lipoyl-AMP(1-) + Diphosphate in the cytosol. RE1944 (EC 2.3.1.65), encoded by 6666666.58844.peg.4499 or 6666666.58844.peg.1444.

Zeatin biosynthesis
- 2-[(2R,5Z)-2-Carboxy-4-methylthiazol-5(2H)-ylidene]ethyl phosphate <=> 4-Methyl-5-[2-(phosphonooxy)ethyl]-1,3-thiazole-2-carboxylate in the cytosol. Thiazole tautomerase (TenI), encoded by 405534.9.1070_3.peg.

Others
- Water + Peptide-L-methionine + Oxidized thioredoxin <=> Peptide-L-methionine (R)-S-oxide + Reduced thioredoxin in the cytosol. Peptide-methionine thioredoxin-disulfide S-oxidoreductase, encoded by 6666666.58844.peg.5741.